One subsystem of bin_010 (David-Lee86/min-com-choc), a genome-scale metabolic model of an organism or community that the file does not name: 6 reactions and 7 genes.

- preuroporphyrinogen → uroporphyrinogen-III + H2O in the cytosol. Hydroxymethylbilane hydro-lyase(cyclizing), encoded by (bin_010_contig13_297173_297478_+) or (bin_010_contig13_297549_297788_+).
- 4 porphobilinogen + H2O → preuroporphyrinogen + 4 ammonium in the cytosol. Porphobilinogen ammonia-lyase (polymerizing), encoded by bin_010_contig13_296082_297158_+.
- a tRNAglu + L-glutamate + ATP → an L-glutamyl-[tRNAGlu] + diphosphate + AMP in the cytosol. Glutamate--tRNA ligase, encoded by (bin_010_contig13_251423_251938_-) or (bin_010_contig13_250854_251426_-) or (bin_010_contig27_55228_56649_+).
- an L-glutamyl-[tRNAGlu] + NADPH + H+ → (S)-4-amino-5-oxopentanoate + NADP+ + a tRNAglu in the cytosol. GLUTRNAREDUCT-RXN, no gene assigned.
- (S)-4-amino-5-oxopentanoate → 5-aminolevulinate in the cytosol. (S)-4-Amino-5-oxopentanoate 4,5-aminomutase, no gene assigned.
- 2 5-aminolevulinate → H+ + 2 H2O + porphobilinogen in the cytosol. 5-Aminolevulinate hydro-lyase(adding 5-aminolevulinate and, encoded by bin_010_contig9_18996_19649_+.

Subsystem: tetrapyrrole biosynthesis I (from glutamate)